blankName (saracardoso/Metabolic_Models): Transport reactions (part 15 of 21)
Organism: Homo sapiens
4034 reactions and 586 genes.

2858. Transport of 5, 12, 20-Trihete, Active Transport (MAR10170)
   5,12,20-TriHETE [cytosol] + ATP [cytosol] + H2O [cytosol] -> ADP [cytosol] + H+ [cytosol] + Pi [cytosol] + 5,12,20-TriHETE [extracellular]
   Evidence: PMID 7966417 Closed in the default model.

2859. Transport of Leukotriene B5, Active Transport (MAR10172)
   ATP [cytosol] + H2O [cytosol] + leukotriene B5 [cytosol] -> ADP [cytosol] + H+ [cytosol] + Pi [cytosol] + leukotriene B5 [extracellular]
   Evidence: PMID 7966417

2860. Intracellular Transport of Cortisone (MAR10175)
   cortisone [endoplasmic reticulum] -> cortisone [cytosol]
   Evidence: PMID 20649839, 16317684 Closed in the default model.

2861. Extracellular Transport of Cortisone (MAR10174)
   cortisone [cytosol] <-> cortisone [extracellular]
   Evidence: PMID 20649839, 16317684

2862. Transport of Dodecanedioic Acid by FATP (MAR10176)
   ATP [cytosol] + H2O [cytosol] + Dodecanedioic Acid [cytosol] -> ADP [cytosol] + H+ [cytosol] + Pi [cytosol] + Dodecanedioic Acid [extracellular]
   Evidence: PMID 24653705, 9831619, 5555776, 23104810 Closed in the default model.

2863. Transport of Dodecanedioic Acid by Diffusion (MAR10177)
   Dodecanedioic Acid [cytosol] <-> Dodecanedioic Acid [extracellular]

2864. Transport of N-Formimidoyl-L-Glutamate (MAR10355)
   N-formimino-L-glutamate [cytosol] -> N-formimino-L-glutamate [extracellular] Closed in the default model.

2865. Transport of Galactitol (MAR10356)
   galactitol [cytosol] <-> galactitol [extracellular]

2866. Transport of Glycerol-2-Phosphate (MAR10359)
   2 H+ [cytosol] + Glycerol 2-Phosphate [cytosol] -> 2 H+ [extracellular] + Glycerol 2-Phosphate [extracellular] Closed in the default model.

2867. Transport of Hexadecanediocacid by FATP (MAR10368)
   ATP [cytosol] + H2O [cytosol] + Hexadecanediocacid [cytosol] -> ADP [cytosol] + H+ [cytosol] + Pi [cytosol] + Hexadecanediocacid [extracellular]
   Evidence: PMID 24653705, 9831619, 5555776, 23104810 Closed in the default model.

2868. Transport of Hexadecanediocacid by Diffusion (MAR10369)
   Hexadecanediocacid [cytosol] <-> Hexadecanediocacid [extracellular]
   Evidence: PMID 10331655, 11478366

2869. Transport of Homogentisate (MAR10370)
   homogentisate [cytosol] <-> homogentisate [extracellular]

2870. Transport of Homocitrulline (MAR10372)
   Homocitrulline [cytosol] <-> Homocitrulline [extracellular]

2871. 3- (3-Hydroxyphenyl)Propionate Transport via Proton Symport, Reversible into Caco 2 Cells (MAR10373)
   H+ [extracellular] + 3-(3-Hydroxy-Phenyl)Propionate [extracellular] <-> H+ [cytosol] + 3-(3-Hydroxy-Phenyl)Propionate [cytosol]
   Evidence: PMID 15479001, 12663291, 12739169

2872. Transport of Hexanoate, Peroxisome (MAR10376)
   hexanoyl-CoA [peroxisome] -> hexanoyl-CoA [cytosol] Closed in the default model.

2873. MAR00169
   hexanoyl-CoA [cytosol] <-> hexanoyl-CoA [mitochondria]
   Genes: DBI

2874. Transport of Hexanoate, Cytosol (MAR10375)
   hexanoyl-CoA [cytosol] <-> hexanoyl-CoA [extracellular]

2875. Transport of W-Carboxy Leukotriene B4, Active Transport (MAR10380)
   20-COOH-LTB4 [cytosol] + ATP [cytosol] + H2O [cytosol] -> ADP [cytosol] + H+ [cytosol] + Pi [cytosol] + 20-COOH-LTB4 [extracellular]
   Evidence: PMID 7966417 Closed in the default model.

2876. Transport of W-Hydroxyl Leukotriene B4, Intracellular Transport (MAR10382)
   20-OH-LTB4 [endoplasmic reticulum] + ATP [endoplasmic reticulum] + H2O [endoplasmic reticulum] -> 20-OH-LTB4 [cytosol] + ADP [endoplasmic reticulum] + H+ [endoplasmic reticulum] + Pi [endoplasmic reticulum]
   Evidence: PMID 7966417 Closed in the default model.

2877. Transport of W-Hydroxyl Leukotriene B4, Active Transport (MAR10381)
   20-OH-LTB4 [cytosol] + ATP [cytosol] + H2O [cytosol] -> ADP [cytosol] + H+ [cytosol] + Pi [cytosol] + 20-OH-LTB4 [extracellular]
   Evidence: PMID 7966417 Closed in the default model.

2878. Transport of L-Pipecolic Acid by Sodium Symport, Extracellular (MAR10384)
   Na+ [cytosol] + L-pipecolate [cytosol] <-> Na+ [extracellular] + L-pipecolate [extracellular]
   Evidence: PMID 7464982

2879. Transport of L-Pipecolic Acid by Sodium Symport, Intracellular (MAR10385)
   Na+ [cytosol] + L-pipecolate [cytosol] <-> L-pipecolate [peroxisome] + Na+ [peroxisome]
   Evidence: PMID 7464982

2880. Transport of Lathosterol, Energy Dependant (MAR10386)
   ATP [cytosol] + H2O [cytosol] + lathosterol [cytosol] -> ADP [cytosol] + H+ [cytosol] + Pi [cytosol] + lathosterol [extracellular] Closed in the default model.

2881. Transport of Lathosterol, Diffusion (MAR10387)
   lathosterol [cytosol] <-> lathosterol [extracellular]

2882. Transport of (R)-Mevalonate (MAR10388)
   (R)-mevalonate [cytosol] <-> (R)-mevalonate [extracellular]
   Evidence: PMID 3643925

2883. Transport of N- (Omega)-Hydroxyarginine, Diffusion (MAR10391)
   N-(omega)-hydroxyarginine [cytosol] -> N-(omega)-hydroxyarginine [extracellular] Closed in the default model.

2884. Transport of Phenylacetate by Diffusion (MAR10393)
   phenylacetate [cytosol] <-> phenylacetate [extracellular]

2885. Transport of Erythro-5-Hydroxy-L-Lysinium, Diffusion (MAR10394)
   L-hydroxylysine [cytosol] <-> L-hydroxylysine [extracellular]

2886. Transport of O-Phospho-L-Serine, Diffusion (MAR10396)
   3-phosphoserine [cytosol] <-> 3-phosphoserine [extracellular]

2887. Transport of L-Saccharopinate, Intracellular (MAR10397)
   saccharopine [cytosol] -> saccharopine [mitochondria] Closed in the default model.

2888. Transport of L-Saccharopinate, Extracellular (MAR10398)
   saccharopine [cytosol] -> saccharopine [extracellular] Closed in the default model.

2889. Transport of Sebacic Acid by Diffusion (MAR10399)
   Sebacicacid [cytosol] <-> Sebacicacid [extracellular]
   Evidence: PMID 20086080, 16829065, 19801636, 10446294

2890. Transport of Suberic Acid by Diffusion (MAR10400)
   Suberic Acid [cytosol] <-> Suberic Acid [extracellular]
   Evidence: PMID 20086080, 16829065, 19801636, 10446294

2891. Transport of Cis-5, 8-Tetradecadienoic Acid, Active Transport (MAR10401)
   ATP [cytosol] + H2O [cytosol] + Cia-5,8, Tetradecadienoic Acid [cytosol] -> ADP [cytosol] + H+ [cytosol] + Pi [cytosol] + Cia-5,8, Tetradecadienoic Acid [extracellular]
   Evidence: PMID 24653705, 9831619, 5555776, 23104810 Closed in the default model.

2892. Transport of Cis-5, 8-Tetradecadienoic Acid, Diffusion (MAR10402)
   Cia-5,8, Tetradecadienoic Acid [cytosol] -> Cia-5,8, Tetradecadienoic Acid [extracellular] Closed in the default model.

2893. Transport of L-Threonate by Active Transport (MAR10404)
   ATP [cytosol] + H2O [cytosol] + threonate [cytosol] -> ADP [cytosol] + H+ [cytosol] + Pi [cytosol] + threonate [extracellular]
   Evidence: PMID 10420182 Closed in the default model.

2894. Transport of Urocanate (MAR10408)
   urocanate [cytosol] <-> urocanate [extracellular]

2895. Transport of W-Hydroxyl Arachidonic Acid, Intracellular (MAR10411)
   10-HETE [endoplasmic reticulum] + ATP [endoplasmic reticulum] + H2O [endoplasmic reticulum] -> 10-HETE [cytosol] + ADP [endoplasmic reticulum] + H+ [endoplasmic reticulum] + Pi [endoplasmic reticulum]
   Evidence: PMID 24653705, 9831619, 5555776, 23104810 Closed in the default model.

2896. Transport of Acetyl Isoleucine, Intracellular (MAR10413)
   Acetyl Isoleucine (Chemspider Id: 9964364) [mitochondria] -> Acetyl Isoleucine (Chemspider Id: 9964364) [cytosol] Closed in the default model.

2897. Transport of Acetyl Isoleucine, Extracellular (MAR10414)
   Acetyl Isoleucine (Chemspider Id: 9964364) [cytosol] -> Acetyl Isoleucine (Chemspider Id: 9964364) [extracellular] Closed in the default model.

2898. Transport of Acetyl Leucine, Intracellular (MAR10417)
   N-Acetylleucine [mitochondria] -> N-Acetylleucine [cytosol] Closed in the default model.

2899. Transport of Acetyl Leucine, Extracellular (MAR10418)
   N-Acetylleucine [cytosol] -> N-Acetylleucine [extracellular] Closed in the default model.

2900. Transport of Acetyl Homoserine, Intracellular (MAR10420)
   Acetylhomoserine [mitochondria] -> Acetylhomoserine [cytosol] Closed in the default model.

2901. Transport of Acetyl Homoserine, Extracellular (MAR10421)
   Acetylhomoserine [cytosol] -> Acetylhomoserine [extracellular] Closed in the default model.

2902. Transport of Phenylacetylglycine, Extracellular (MAR10423)
   Phenylacetylglycine_phacgly [cytosol] -> Phenylacetylglycine_phacgly [extracellular] Closed in the default model.

2903. Transport of Estriol (MAR10425)
   ATP [cytosol] + estriol [cytosol] + H2O [cytosol] -> ADP [cytosol] + estriol [extracellular] + H+ [cytosol] + Pi [cytosol]
   Evidence: PMID 19489700 Closed in the default model.

2904. P-Cresol Uptake into the Liver (MAR10465)
   P-Cresol [extracellular] -> P-Cresol [cytosol]
   Evidence: PMID 21343587

2905. Transport of Trehalose, Reversible (MAR10481)
   trehalose [extracellular] -> trehalose [cytosol]
   Evidence: PMID 12065209 Closed in the default model.

2906. Transport of 16Alpha-Hydroxyestrone (MAR10482)
   16alpha-hydroxyestrone [cytosol] <-> 16alpha-hydroxyestrone [extracellular]
   Evidence: PMID 24870542

2907. Transport of Maltotetraose, Reversible (MAR10484)
   maltotetraose [extracellular] <-> maltotetraose [cytosol]
   Evidence: PMID 24870542

2908. Transport of 6,7-Dihydrobiopterin (MAR10488)
   dihydrobiopterin [cytosol] <-> dihydrobiopterin [extracellular]
   Evidence: PMID 24870542

2909. Transport of AlaArgCys, Extracellular (MAR10739)
   H+ [extracellular] + Alanyl-Arginyl-Cysteine [extracellular] -> H+ [cytosol] + Alanyl-Arginyl-Cysteine [cytosol]
   Genes: SLC15A1 or SLC15A2 Closed in the default model.

2910. Transport of AlaArgGly, Extracellular (MAR10740)
   H+ [extracellular] + Alanyl-Arginyl-Glycine [extracellular] -> H+ [cytosol] + Alanyl-Arginyl-Glycine [cytosol]
   Genes: SLC15A1 or SLC15A2 Closed in the default model.

2911. Transport of AlaAsnLeu, Extracellular (MAR10741)
   H+ [extracellular] + Alanyl-Asparaginyl-Leucine [extracellular] -> H+ [cytosol] + Alanyl-Asparaginyl-Leucine [cytosol]
   Genes: SLC15A1 or SLC15A2 Closed in the default model.

2912. Transport of AlaGlyLys, Extracellular (MAR10742)
   H+ [extracellular] + Alanyl-Glycyl-Lysine [extracellular] -> H+ [cytosol] + Alanyl-Glycyl-Lysine [cytosol]
   Genes: SLC15A1 or SLC15A2 Closed in the default model.

2913. Transport of AlaHisAla, Extracellular (MAR10743)
   H+ [extracellular] + Alanyl-Histidyl-Alanine [extracellular] -> H+ [cytosol] + Alanyl-Histidyl-Alanine [cytosol]
   Genes: SLC15A1 or SLC15A2 Closed in the default model.

2914. Transport of AlaLysThr, Extracellular (MAR10744)
   H+ [extracellular] + Alanyl-Lysine-Threonine [extracellular] -> H+ [cytosol] + Alanyl-Lysine-Threonine [cytosol]
   Genes: SLC15A1 or SLC15A2 Closed in the default model.

2915. Transport of ArgAlaAla, Extracellular (MAR10745)
   H+ [extracellular] + Arginyl-Alanyl-Alanine [extracellular] -> H+ [cytosol] + Arginyl-Alanyl-Alanine [cytosol]
   Genes: SLC15A1 or SLC15A2 Closed in the default model.

2916. Transport of ArgAlaPhe, Extracellular (MAR10746)
   H+ [extracellular] + Arginyl-Alanine-Phenylalanine [extracellular] -> H+ [cytosol] + Arginyl-Alanine-Phenylalanine [cytosol]
   Genes: SLC15A1 or SLC15A2 Closed in the default model.

2917. Transport of ArgAlaThr, Extracellular (MAR10747)
   H+ [extracellular] + Arginyl-Alanyl-Threonine [extracellular] -> H+ [cytosol] + Arginyl-Alanyl-Threonine [cytosol]
   Genes: SLC15A1 or SLC15A2 Closed in the default model.

2918. Transport of ArgArg, Extracellular (MAR10748)
   H+ [extracellular] + Arginyl-Arginine [extracellular] -> H+ [cytosol] + Arginyl-Arginine [cytosol]
   Genes: SLC15A1 or SLC15A2 Closed in the default model.

2919. Transport of ArgArgLys, Extracellular (MAR10749)
   H+ [extracellular] + Arginyl-Arginyl-Lysine [extracellular] -> H+ [cytosol] + Arginyl-Arginyl-Lysine [cytosol]
   Genes: SLC15A1 or SLC15A2 Closed in the default model.

2920. Transport of ArgArgMet, Extracellular (MAR10750)
   H+ [extracellular] + Arginyl-Arginyl-Metheonine [extracellular] -> H+ [cytosol] + Arginyl-Arginyl-Metheonine [cytosol]
   Genes: SLC15A1 or SLC15A2 Closed in the default model.

2921. Transport of ArgCysGly, Extracellular (MAR10751)
   H+ [extracellular] + Arginyl-Cystinyl-Glycine [extracellular] -> H+ [cytosol] + Arginyl-Cystinyl-Glycine [cytosol]
   Genes: SLC15A1 or SLC15A2 Closed in the default model.

2922. Transport of ArgCysSer, Extracellular (MAR10752)
   H+ [extracellular] + Arginyl-Cystinyl-Serine [extracellular] -> H+ [cytosol] + Arginyl-Cystinyl-Serine [cytosol]
   Genes: SLC15A1 or SLC15A2 Closed in the default model.

2923. Transport of ArgGluGlu, Extracellular (MAR10753)
   H+ [extracellular] + Arginyl-Glutamyl-Glutamate [extracellular] -> H+ [cytosol] + Arginyl-Glutamyl-Glutamate [cytosol]
   Genes: SLC15A1 or SLC15A2 Closed in the default model.

2924. Transport of ArgGluPro, Extracellular (MAR10754)
   H+ [extracellular] + Arginyl-Glutamyl-Proline [extracellular] -> H+ [cytosol] + Arginyl-Glutamyl-Proline [cytosol]
   Genes: SLC15A1 or SLC15A2 Closed in the default model.

2925. Transport of ArgGlyGly, Extracellular (MAR10755)
   H+ [extracellular] + Arginyl-Glycyl-Glycine [extracellular] -> H+ [cytosol] + Arginyl-Glycyl-Glycine [cytosol]
   Genes: SLC15A1 or SLC15A2 Closed in the default model.

2926. Transport of ArgHisThr, Extracellular (MAR10756)
   H+ [extracellular] + Arginyl-Histidyl-Threonine [extracellular] -> H+ [cytosol] + Arginyl-Histidyl-Threonine [cytosol]
   Genes: SLC15A1 or SLC15A2 Closed in the default model.

2927. Transport of ArgLeuPhe, Extracellular (MAR10757)
   H+ [extracellular] + Arginyl-Leucyl-Phenylalanine [extracellular] -> H+ [cytosol] + Arginyl-Leucyl-Phenylalanine [cytosol]
   Genes: SLC15A1 or SLC15A2 Closed in the default model.

2928. Transport of ArgLysAsp, Extracellular (MAR10758)
   H+ [extracellular] + Arginyl-Lysyl-Aspartate [extracellular] -> H+ [cytosol] + Arginyl-Lysyl-Aspartate [cytosol]
   Genes: SLC15A1 or SLC15A2 Closed in the default model.

2929. Transport of ArgPheArg, Extracellular (MAR10759)
   H+ [extracellular] + Arginyl-Phenylalanine-Arginine [extracellular] -> H+ [cytosol] + Arginyl-Phenylalanine-Arginine [cytosol]
   Genes: SLC15A1 or SLC15A2 Closed in the default model.

2930. Transport of ArgProMet, Extracellular (MAR10760)
   H+ [extracellular] + Arginyl-Prolyl-Methionine [extracellular] -> H+ [cytosol] + Arginyl-Prolyl-Methionine [cytosol]
   Genes: SLC15A1 or SLC15A2 Closed in the default model.

2931. Transport of ArgProThr, Extracellular (MAR10761)
   H+ [extracellular] + Arginyl-Prolyl-Threonine [extracellular] -> H+ [cytosol] + Arginyl-Prolyl-Threonine [cytosol]
   Genes: SLC15A1 or SLC15A2 Closed in the default model.

2932. Transport of ArgSerSer, Extracellular (MAR10762)
   H+ [extracellular] + Arginyl-Seryl-Serine [extracellular] -> H+ [cytosol] + Arginyl-Seryl-Serine [cytosol]
   Genes: SLC15A1 or SLC15A2 Closed in the default model.

2933. Transport of ArgtyrVal, Extracellular (MAR10763)
   H+ [extracellular] + Argtyrval [extracellular] -> H+ [cytosol] + Argtyrval [cytosol]
   Genes: SLC15A1 or SLC15A2 Closed in the default model.

2934. Transport of ArgValCys, Extracellular (MAR10764)
   H+ [extracellular] + Arginyl-Valyl-Cysteine [extracellular] -> H+ [cytosol] + Arginyl-Valyl-Cysteine [cytosol]
   Genes: SLC15A1 or SLC15A2 Closed in the default model.

2935. Transport of ArgValTrp, Extracellular (MAR10765)
   H+ [extracellular] + Arginyl-Valyl-Tryptophan [extracellular] -> H+ [cytosol] + Arginyl-Valyl-Tryptophan [cytosol]
   Genes: SLC15A1 or SLC15A2 Closed in the default model.

2936. Transport of AsnAsnArg, Extracellular (MAR10766)
   H+ [extracellular] + Asparaginyl-Asparaginyl-Arginine [extracellular] -> H+ [cytosol] + Asparaginyl-Asparaginyl-Arginine [cytosol]
   Genes: SLC15A1 or SLC15A2 Closed in the default model.

2937. Transport of AsnCysCys, Extracellular (MAR10767)
   H+ [extracellular] + Asparaginyl-Cysteinyl-Cysteine [extracellular] <-> H+ [cytosol] + Asparaginyl-Cysteinyl-Cysteine [cytosol]
   Genes: SLC15A1 or SLC15A2

2938. Transport of AsnMetPro, Extracellular (MAR10768)
   H+ [extracellular] + Asparaginyl-Methionyl-Proline [extracellular] -> H+ [cytosol] + Asparaginyl-Methionyl-Proline [cytosol]
   Genes: SLC15A1 or SLC15A2 Closed in the default model.

2939. Transport of AsnPheAsp, Extracellular (MAR10769)
   H+ [extracellular] + Asparaginyl-Phenylalanyl-Aspartate [extracellular] -> H+ [cytosol] + Asparaginyl-Phenylalanyl-Aspartate [cytosol]
   Genes: SLC15A1 or SLC15A2 Closed in the default model.

2940. Transport of AsnPheCys, Extracellular (MAR10770)
   H+ [extracellular] + Asparaginyl-Phenylalanyl-Cysteine [extracellular] -> H+ [cytosol] + Asparaginyl-Phenylalanyl-Cysteine [cytosol]
   Genes: SLC15A1 or SLC15A2 Closed in the default model.

2941. Transport of AsntyrGly, Extracellular (MAR10771)
   H+ [extracellular] + Asparaginyl-Tyrosyl-Glycine [extracellular] -> H+ [cytosol] + Asparaginyl-Tyrosyl-Glycine [cytosol]
   Genes: SLC15A1 or SLC15A2 Closed in the default model.

2942. Transport of AsntyrPhe, Extracellular (MAR10772)
   H+ [extracellular] + Asparaginyl-Tyrosyl-Phenylalanine [extracellular] -> H+ [cytosol] + Asparaginyl-Tyrosyl-Phenylalanine [cytosol]
   Genes: SLC15A1 or SLC15A2 Closed in the default model.

2943. Transport of AsntyrThr, Extracellular (MAR10773)
   H+ [extracellular] + Asparaginyl-Tyrosyl-Threonine [extracellular] -> H+ [cytosol] + Asparaginyl-Tyrosyl-Threonine [cytosol]
   Genes: SLC15A1 or SLC15A2 Closed in the default model.

2944. Transport of AspAlaArg, Extracellular (MAR10774)
   H+ [extracellular] + Asparaginyl-Alanyl-Arginine [extracellular] -> H+ [cytosol] + Asparaginyl-Alanyl-Arginine [cytosol]
   Genes: SLC15A1 or SLC15A2 Closed in the default model.

2945. Transport of AspAsnGlu, Extracellular (MAR10775)
   H+ [extracellular] + Aspartyl-Asparaginyl-Glutamate [extracellular] -> H+ [cytosol] + Aspartyl-Asparaginyl-Glutamate [cytosol]
   Genes: SLC15A1 or SLC15A2 Closed in the default model.

2946. Transport of AspGlu, Extracellular (MAR10776)
   H+ [extracellular] + Aspartyl-Glutamate [extracellular] -> H+ [cytosol] + Aspartyl-Glutamate [cytosol]
   Genes: SLC15A1 or SLC15A2 Closed in the default model.

2947. Transport of AspGluPro, Extracellular (MAR10777)
   H+ [extracellular] + Aspartyl-Glutamyl-Proline [extracellular] -> H+ [cytosol] + Aspartyl-Glutamyl-Proline [cytosol]
   Genes: SLC15A1 or SLC15A2 Closed in the default model.

2948. Transport of AspGluTrp, Extracellular (MAR10778)
   H+ [extracellular] + Aspartyl-Glutamyl-Tryptophan [extracellular] -> H+ [cytosol] + Aspartyl-Glutamyl-Tryptophan [cytosol]
   Genes: SLC15A1 or SLC15A2 Closed in the default model.

2949. Transport of AspHisCys, Extracellular (MAR10779)
   H+ [extracellular] + Aspartyl-Histidyl-Cysteine [extracellular] -> H+ [cytosol] + Aspartyl-Histidyl-Cysteine [cytosol]
   Genes: SLC15A1 or SLC15A2 Closed in the default model.

2950. Transport of AspHisPro, Extracellular (MAR10780)
   H+ [extracellular] + Aspartyl-Histidyl-Proline [extracellular] -> H+ [cytosol] + Aspartyl-Histidyl-Proline [cytosol]
   Genes: SLC15A1 or SLC15A2 Closed in the default model.

2951. Transport of AspLysGlu, Extracellular (MAR10781)
   H+ [extracellular] + Aspartyl-Lysyl-Glutamate [extracellular] -> H+ [cytosol] + Aspartyl-Lysyl-Glutamate [cytosol]
   Genes: SLC15A1 or SLC15A2 Closed in the default model.

2952. Transport of AspLysHis, Extracellular (MAR10782)
   H+ [extracellular] + Aspartyl-Lysyl-Histidine [extracellular] -> H+ [cytosol] + Aspartyl-Lysyl-Histidine [cytosol]
   Genes: SLC15A1 or SLC15A2 Closed in the default model.

2953. Transport of AspMetAsp, Extracellular (MAR10783)
   H+ [extracellular] + Aspartyl-Methionyl-Aspartate [extracellular] -> H+ [cytosol] + Aspartyl-Methionyl-Aspartate [cytosol]
   Genes: SLC15A1 or SLC15A2 Closed in the default model.

2954. Transport of AspProLys, Extracellular (MAR10784)
   H+ [extracellular] + Aspartyl-Prolyl-Lysine [extracellular] -> H+ [cytosol] + Aspartyl-Prolyl-Lysine [cytosol]
   Genes: SLC15A1 or SLC15A2 Closed in the default model.

2955. Transport of AspValAsn, Extracellular (MAR10785)
   H+ [extracellular] + Aspartyl-Valyl-Asparagine [extracellular] -> H+ [cytosol] + Aspartyl-Valyl-Asparagine [cytosol]
   Genes: SLC15A1 or SLC15A2 Closed in the default model.

2956. Transport of CysAsnMet, Extracellular (MAR10786)
   H+ [extracellular] + Cystyl-Asparaginyl-Methionine [extracellular] -> H+ [cytosol] + Cystyl-Asparaginyl-Methionine [cytosol]
   Genes: SLC15A1 or SLC15A2 Closed in the default model.

2957. Transport of CysAspPhe, Extracellular (MAR10787)
   H+ [extracellular] + Cystyl-Aspartyl-Phenylalanine [extracellular] -> H+ [cytosol] + Cystyl-Aspartyl-Phenylalanine [cytosol]
   Genes: SLC15A1 or SLC15A2 Closed in the default model.

2958. Transport of CysCys, Extracellular (MAR10788)
   H+ [extracellular] + Cystyl-Cysteine [extracellular] -> H+ [cytosol] + Cystyl-Cysteine [cytosol]
   Genes: SLC15A1 or SLC15A2 Closed in the default model.

2959. Transport of CysGlnMet, Extracellular (MAR10789)
   H+ [extracellular] + Cystyl-Glutaminyl-Methionine [extracellular] <-> H+ [cytosol] + Cystyl-Glutaminyl-Methionine [cytosol]
   Genes: SLC15A1 or SLC15A2

2960. Transport of CysGluHis, Extracellular (MAR10790)
   H+ [extracellular] + Cystyl-Glutamyl-Histidine [extracellular] -> H+ [cytosol] + Cystyl-Glutamyl-Histidine [cytosol]
   Genes: SLC15A1 or SLC15A2 Closed in the default model.

2961. Transport of CysGluTrp, Extracellular (MAR10791)
   H+ [extracellular] + Cystyl-Glutamyl-Tryptophan [extracellular] -> H+ [cytosol] + Cystyl-Glutamyl-Tryptophan [cytosol]
   Genes: SLC15A1 or SLC15A2 Closed in the default model.

2962. Transport of CysLeuThr, Extracellular (MAR10792)
   H+ [extracellular] + Cystyl-Leucyl-Threonine [extracellular] -> H+ [cytosol] + Cystyl-Leucyl-Threonine [cytosol]
   Genes: SLC15A1 or SLC15A2 Closed in the default model.

2963. Transport of CysSerMet, Extracellular (MAR10793)
   H+ [extracellular] + Cystyl-Seryl-Methionine [extracellular] -> H+ [cytosol] + Cystyl-Seryl-Methionine [cytosol]
   Genes: SLC15A1 or SLC15A2 Closed in the default model.

2964. Transport of CystyrAsn, Extracellular (MAR10794)
   H+ [extracellular] + Cystyl-Tyrosyl-Asparagine [extracellular] -> H+ [cytosol] + Cystyl-Tyrosyl-Asparagine [cytosol]
   Genes: SLC15A1 or SLC15A2 Closed in the default model.

2965. Transport of GlnAsnGln, Extracellular (MAR10795)
   H+ [extracellular] + Glutaminyl-Asparaginyl-Glutamine [extracellular] -> H+ [cytosol] + Glutaminyl-Asparaginyl-Glutamine [cytosol]
   Genes: SLC15A1 or SLC15A2 Closed in the default model.

2966. Transport of GlnHisHis, Extracellular (MAR10796)
   H+ [extracellular] + Glutaminyl-Histidyl-Histidine [extracellular] -> H+ [cytosol] + Glutaminyl-Histidyl-Histidine [cytosol]
   Genes: SLC15A1 or SLC15A2 Closed in the default model.

2967. Transport of GlnHisLys, Extracellular (MAR10797)
   H+ [extracellular] + Glutaminyl-Histidyl-Lysine [extracellular] -> H+ [cytosol] + Glutaminyl-Histidyl-Lysine [cytosol]
   Genes: SLC15A1 or SLC15A2 Closed in the default model.

2968. Transport of GlnLysLys, Extracellular (MAR10798)
   H+ [extracellular] + Glutaminyl-Lysyl-Lysine [extracellular] -> H+ [cytosol] + Glutaminyl-Lysyl-Lysine [cytosol]
   Genes: SLC15A1 or SLC15A2 Closed in the default model.

2969. Transport of GlnLysTrp, Extracellular (MAR10799)
   H+ [extracellular] + Glutaminyl-Lysyl-Tryptophan [extracellular] -> H+ [cytosol] + Glutaminyl-Lysyl-Tryptophan [cytosol]
   Genes: SLC15A1 or SLC15A2 Closed in the default model.

2970. Transport of GlnProGlu, Extracellular (MAR10800)
   H+ [extracellular] + Glutaminyl-Prolyl-Glutamate [extracellular] -> H+ [cytosol] + Glutaminyl-Prolyl-Glutamate [cytosol]
   Genes: SLC15A1 or SLC15A2 Closed in the default model.

2971. Transport of GlnTrpGlu, Extracellular (MAR10801)
   H+ [extracellular] + Glutaminyl-Tryptophanyl-Glutamate [extracellular] -> H+ [cytosol] + Glutaminyl-Tryptophanyl-Glutamate [cytosol]
   Genes: SLC15A1 or SLC15A2 Closed in the default model.

2972. Transport of GlntyrLeu, Extracellular (MAR10802)
   H+ [extracellular] + Glutaminyl-Tyrosyl-Leucine [extracellular] -> H+ [cytosol] + Glutaminyl-Tyrosyl-Leucine [cytosol]
   Genes: SLC15A1 or SLC15A2 Closed in the default model.

2973. Transport of GluArgLeu, Extracellular (MAR10803)
   H+ [extracellular] + Glutaminyl-Arginyl-Leucine [extracellular] -> H+ [cytosol] + Glutaminyl-Arginyl-Leucine [cytosol]
   Genes: SLC15A1 or SLC15A2 Closed in the default model.

2974. Transport of GluAsnLeu, Extracellular (MAR10804)
   H+ [extracellular] + Glutaminyl-Asparaginyl-Leucine [extracellular] -> H+ [cytosol] + Glutaminyl-Asparaginyl-Leucine [cytosol]
   Genes: SLC15A1 or SLC15A2 Closed in the default model.

2975. Transport of GluGlu, Extracellular (MAR10805)
   H+ [extracellular] + Glutamyl-Glutamate [extracellular] -> H+ [cytosol] + Glutamyl-Glutamate [cytosol]
   Genes: SLC15A1 or SLC15A2 Closed in the default model.

2976. Transport of GluIleLys, Extracellular (MAR10806)
   H+ [extracellular] + Glutamyl-Isoleucyl-Lysine [extracellular] -> H+ [cytosol] + Glutamyl-Isoleucyl-Lysine [cytosol]
   Genes: SLC15A1 or SLC15A2 Closed in the default model.

2977. Transport of GluLeu, Extracellular (MAR10807)
   H+ [extracellular] + Glutamyl-Leucine [extracellular] -> H+ [cytosol] + Glutamyl-Leucine [cytosol]
   Genes: SLC15A1 or SLC15A2 Closed in the default model.

2978. Transport of GluMet, Extracellular (MAR10808)
   H+ [extracellular] + Glutamyl-Methionine [extracellular] -> H+ [cytosol] + Glutamyl-Methionine [cytosol]
   Genes: SLC15A1 or SLC15A2 Closed in the default model.

2979. Transport of GluMetHis, Extracellular (MAR10809)
   H+ [extracellular] + Glutamyl-Methioninyl-Histidine [extracellular] -> H+ [cytosol] + Glutamyl-Methioninyl-Histidine [cytosol]
   Genes: SLC15A1 or SLC15A2 Closed in the default model.

2980. Transport of GluThr, Extracellular (MAR10810)
   H+ [extracellular] + Glutamyl-Threonine [extracellular] -> H+ [cytosol] + Glutamyl-Threonine [cytosol]
   Genes: SLC15A1 or SLC15A2 Closed in the default model.

2981. Transport of GluThrLys, Extracellular (MAR10811)
   H+ [extracellular] + Glutamyl-Threonyl-Lysine [extracellular] -> H+ [cytosol] + Glutamyl-Threonyl-Lysine [cytosol]
   Genes: SLC15A1 or SLC15A2 Closed in the default model.

2982. Transport of GluTrpAla, Extracellular (MAR10812)
   H+ [extracellular] + Glutamyl-Tryptophanyl-Alanine [extracellular] -> H+ [cytosol] + Glutamyl-Tryptophanyl-Alanine [cytosol]
   Genes: SLC15A1 or SLC15A2 Closed in the default model.

2983. Transport of GlyHisAsn, Extracellular (MAR10813)
   H+ [extracellular] + Glycyl-Histidyl-Asparagine [extracellular] -> H+ [cytosol] + Glycyl-Histidyl-Asparagine [cytosol]
   Genes: SLC15A1 or SLC15A2 Closed in the default model.

2984. Transport of GlyHisLys, Extracellular (MAR10814)
   H+ [extracellular] + Glycyl-Histidyl-Lysine [extracellular] -> H+ [cytosol] + Glycyl-Histidyl-Lysine [cytosol]
   Genes: SLC15A1 or SLC15A2 Closed in the default model.

2985. Transport of GlyLysCys, Extracellular (MAR10815)
   H+ [extracellular] + Glycyl-Lysyl-Cysteine [extracellular] -> H+ [cytosol] + Glycyl-Lysyl-Cysteine [cytosol]
   Genes: SLC15A1 or SLC15A2 Closed in the default model.

2986. Transport of GlyLysPhe, Extracellular (MAR10816)
   H+ [extracellular] + Glycyl-Lysyl-Phenylalanine [extracellular] -> H+ [cytosol] + Glycyl-Lysyl-Phenylalanine [cytosol]
   Genes: SLC15A1 or SLC15A2 Closed in the default model.

2987. Transport of GlytyrLys, Extracellular (MAR10817)
   H+ [extracellular] + Glycyl-Tyrosyl-Lysine [extracellular] -> H+ [cytosol] + Glycyl-Tyrosyl-Lysine [cytosol]
   Genes: SLC15A1 or SLC15A2 Closed in the default model.

2988. Transport of GlyValHis, Extracellular (MAR10818)
   H+ [extracellular] + Glycyl-Valyl-Histidine [extracellular] -> H+ [cytosol] + Glycyl-Valyl-Histidine [cytosol]
   Genes: SLC15A1 or SLC15A2 Closed in the default model.

2989. Transport of HisArgCys, Extracellular (MAR10819)
   H+ [extracellular] + Histidyl-Arginyl-Cysteine [extracellular] -> H+ [cytosol] + Histidyl-Arginyl-Cysteine [cytosol]
   Genes: SLC15A1 or SLC15A2 Closed in the default model.

2990. Transport of HisArgSer, Extracellular (MAR10820)
   H+ [extracellular] + Histidyl-Arginyl-Serine [extracellular] -> H+ [cytosol] + Histidyl-Arginyl-Serine [cytosol]
   Genes: SLC15A1 or SLC15A2 Closed in the default model.

2991. Transport of HisAsp, Extracellular (MAR10821)
   H+ [extracellular] + Histidyl-Aspartate [extracellular] -> H+ [cytosol] + Histidyl-Aspartate [cytosol]
   Genes: SLC15A1 or SLC15A2 Closed in the default model.

2992. Transport of HisCysCys, Extracellular (MAR10822)
   H+ [extracellular] + Histidyl-Cystyl-Cysteine [extracellular] -> H+ [cytosol] + Histidyl-Cystyl-Cysteine [cytosol]
   Genes: SLC15A1 or SLC15A2 Closed in the default model.

2993. Transport of HisGlnAla, Extracellular (MAR10823)
   H+ [extracellular] + Histidyl-Glutaminyl-Alanine [extracellular] -> H+ [cytosol] + Histidyl-Glutaminyl-Alanine [cytosol]
   Genes: SLC15A1 or SLC15A2 Closed in the default model.

2994. Transport of HisGlu, Extracellular (MAR10824)
   H+ [extracellular] + Histidyl-Glutamate [extracellular] -> H+ [cytosol] + Histidyl-Glutamate [cytosol]
   Genes: SLC15A1 or SLC15A2 Closed in the default model.

2995. Transport of HisGluGln, Extracellular (MAR10825)
   H+ [extracellular] + Histidyl-Glutamyl-Glutamine [extracellular] -> H+ [cytosol] + Histidyl-Glutamyl-Glutamine [cytosol]
   Genes: SLC15A1 or SLC15A2 Closed in the default model.

2996. Transport of HisGlyLys, Extracellular (MAR10826)
   H+ [extracellular] + Histidyl-Lysyl-Lysine [extracellular] -> H+ [cytosol] + Histidyl-Lysyl-Lysine [cytosol]
   Genes: SLC15A1 or SLC15A2 Closed in the default model.

2997. Transport of HisHisLys, Extracellular (MAR10827)
   H+ [extracellular] + Histidyl-Histidyl-Lysine [extracellular] -> H+ [cytosol] + Histidyl-Histidyl-Lysine [cytosol]
   Genes: SLC15A1 or SLC15A2 Closed in the default model.

2998. Transport of HisLysAla, Extracellular (MAR10828)
   H+ [extracellular] + Histidyl-Lysyl-Alanine [extracellular] -> H+ [cytosol] + Histidyl-Lysyl-Alanine [cytosol]
   Genes: SLC15A1 or SLC15A2 Closed in the default model.

2999. Transport of HisLysGlu, Extracellular (MAR10829)
   H+ [extracellular] + Histidyl-Lysyl-Glutamate [extracellular] -> H+ [cytosol] + Histidyl-Lysyl-Glutamate [cytosol]
   Genes: SLC15A1 or SLC15A2 Closed in the default model.

3000. Transport of HisLysIle, Extracellular (MAR10830)
   H+ [extracellular] + Histidyl-Lysyl-Isoleucine [extracellular] -> H+ [cytosol] + Histidyl-Lysyl-Isoleucine [cytosol]
   Genes: SLC15A1 or SLC15A2 Closed in the default model.

3001. Transport of HisLysThr, Extracellular (MAR10831)
   H+ [extracellular] + Histidyl-Lysyl-Threonine [extracellular] -> H+ [cytosol] + Histidyl-Lysyl-Threonine [cytosol]
   Genes: SLC15A1 or SLC15A2 Closed in the default model.

3002. Transport of HisLysVal, Extracellular (MAR10832)
   H+ [extracellular] + Histidyl-Lysyl-Valine [extracellular] -> H+ [cytosol] + Histidyl-Lysyl-Valine [cytosol]
   Genes: SLC15A1 or SLC15A2 Closed in the default model.

3003. Transport of HisMet, Extracellular (MAR10833)
   H+ [extracellular] + Histidyl-Methionine [extracellular] -> H+ [cytosol] + Histidyl-Methionine [cytosol]
   Genes: SLC15A1 or SLC15A2 Closed in the default model.

3004. Transport of HisMetGln, Extracellular (MAR10834)
   H+ [extracellular] + Histidyl-Methionyl-Glutamine [extracellular] -> H+ [cytosol] + Histidyl-Methionyl-Glutamine [cytosol]
   Genes: SLC15A1 or SLC15A2 Closed in the default model.

3005. Transport of HisPheArg, Extracellular (MAR10835)
   H+ [extracellular] + Histidyl-Phenylalanyl-Arginine [extracellular] -> H+ [cytosol] + Histidyl-Phenylalanyl-Arginine [cytosol]
   Genes: SLC15A1 or SLC15A2 Closed in the default model.

3006. Transport of HisProLys, Extracellular (MAR10836)
   H+ [extracellular] + Histidyl-Prolyl-Lysine [extracellular] -> H+ [cytosol] + Histidyl-Prolyl-Lysine [cytosol]
   Genes: SLC15A1 or SLC15A2 Closed in the default model.

3007. Transport of HisTrpHis, Extracellular (MAR10837)
   H+ [extracellular] + Histidyl-Tryptophanyl-Histidine [extracellular] -> H+ [cytosol] + Histidyl-Tryptophanyl-Histidine [cytosol]
   Genes: SLC15A1 or SLC15A2 Closed in the default model.

3008. Transport of IleArgIle, Extracellular (MAR10838)
   H+ [extracellular] + Isoleucyl-Arginyl-Isoleucine [extracellular] -> H+ [cytosol] + Isoleucyl-Arginyl-Isoleucine [cytosol]
   Genes: SLC15A1 or SLC15A2 Closed in the default model.

3009. Transport of IleAsnHis, Extracellular (MAR10839)
   H+ [extracellular] + Isoleucyl-Asparaginyl-Histidine [extracellular] -> H+ [cytosol] + Isoleucyl-Asparaginyl-Histidine [cytosol]
   Genes: SLC15A1 or SLC15A2 Closed in the default model.

3010. Transport of IleAsp, Extracellular (MAR10840)
   H+ [extracellular] + Isolecyl-Aspartate [extracellular] -> H+ [cytosol] + Isolecyl-Aspartate [cytosol]
   Genes: SLC15A1 or SLC15A2 Closed in the default model.

3011. Transport of IleGlnGlu, Extracellular (MAR10841)
   H+ [extracellular] + Isolecyl-Glutaminyl-Glutamate [extracellular] -> H+ [cytosol] + Isolecyl-Glutaminyl-Glutamate [cytosol]
   Genes: SLC15A1 or SLC15A2 Closed in the default model.

3012. Transport of IleGlyArg, Extracellular (MAR10842)
   H+ [extracellular] + Isolecyl-Glycyl-Arginine [extracellular] -> H+ [cytosol] + Isolecyl-Glycyl-Arginine [cytosol]
   Genes: SLC15A1 or SLC15A2 Closed in the default model.

3013. Transport of IleProLys, Extracellular (MAR10843)
   H+ [extracellular] + Isolecyl-Prolyl-Lysine [extracellular] -> H+ [cytosol] + Isolecyl-Prolyl-Lysine [cytosol]
   Genes: SLC15A1 or SLC15A2 Closed in the default model.

3014. Transport of IleSerArg, Extracellular (MAR10844)
   H+ [extracellular] + Isolecyl-Seryl-Arginine [extracellular] -> H+ [cytosol] + Isolecyl-Seryl-Arginine [cytosol]
   Genes: SLC15A1 or SLC15A2 Closed in the default model.

3015. Transport of IleTrptyr, Extracellular (MAR10845)
   H+ [extracellular] + Isolecyl-Tryptophanyl-Tyrosine [extracellular] -> H+ [cytosol] + Isolecyl-Tryptophanyl-Tyrosine [cytosol]
   Genes: SLC15A1 or SLC15A2 Closed in the default model.

3016. Transport of LeuAlaArg, Extracellular (MAR10846)
   H+ [extracellular] + Leucyl-Alanyl-Arginine [extracellular] -> H+ [cytosol] + Leucyl-Alanyl-Arginine [cytosol]
   Genes: SLC15A1 or SLC15A2 Closed in the default model.

3017. Transport of LeuAsnAsp, Extracellular (MAR10847)
   H+ [extracellular] + Leucyl-Asparaginyl-Aspartate [extracellular] -> H+ [cytosol] + Leucyl-Asparaginyl-Aspartate [cytosol]
   Genes: SLC15A1 or SLC15A2 Closed in the default model.

3018. Transport of LeuAspLys, Extracellular (MAR10848)
   H+ [extracellular] + Leucyl-Aspartyl-Lysine [extracellular] -> H+ [cytosol] + Leucyl-Aspartyl-Lysine [cytosol]
   Genes: SLC15A1 or SLC15A2 Closed in the default model.

3019. Transport of LeuLeuTrp, Extracellular (MAR10849)
   H+ [extracellular] + Leucyl-Leucyl-Tryptophan [extracellular] -> H+ [cytosol] + Leucyl-Leucyl-Tryptophan [cytosol]
   Genes: SLC15A1 or SLC15A2 Closed in the default model.

3020. Transport of LeuPro, Extracellular (MAR10850)
   H+ [extracellular] + Leucyl-Proline [extracellular] -> H+ [cytosol] + Leucyl-Proline [cytosol]
   Genes: SLC15A1 or SLC15A2 Closed in the default model.

3021. Transport of LeuProArg, Extracellular (MAR10851)
   H+ [extracellular] + Leucyl-Prolyl-Arginine [extracellular] -> H+ [cytosol] + Leucyl-Prolyl-Arginine [cytosol]
   Genes: SLC15A1 or SLC15A2 Closed in the default model.

3022. Transport of LeuSerTrp, Extracellular (MAR10852)
   H+ [extracellular] + Leucyl-Seryl-Tryptophan [extracellular] -> H+ [cytosol] + Leucyl-Seryl-Tryptophan [cytosol]
   Genes: SLC15A1 or SLC15A2 Closed in the default model.

3023. Transport of LeuTrp, Extracellular (MAR10853)
   H+ [extracellular] + Leucyl-Tryptophan [extracellular] -> H+ [cytosol] + Leucyl-Tryptophan [cytosol]
   Genes: SLC15A1 or SLC15A2 Closed in the default model.

3024. Transport of LeuTrpArg, Extracellular (MAR10854)
   H+ [extracellular] + Leucyl-Tryptophanyl-Arginine [extracellular] -> H+ [cytosol] + Leucyl-Tryptophanyl-Arginine [cytosol]
   Genes: SLC15A1 or SLC15A2 Closed in the default model.

3025. Transport of Leutyrtyr, Extracellular (MAR10855)
   H+ [extracellular] + Leucyl-Tyrosyl-Tyrosine [extracellular] -> H+ [cytosol] + Leucyl-Tyrosyl-Tyrosine [cytosol]
   Genes: SLC15A1 or SLC15A2 Closed in the default model.

3026. Transport of LeuVal, Extracellular (MAR10856)
   H+ [extracellular] + Leucyl-Valine [extracellular] -> H+ [cytosol] + Leucyl-Valine [cytosol]
   Genes: SLC15A1 or SLC15A2 Closed in the default model.

3027. Transport of LysArgLeu, Extracellular (MAR10857)
   H+ [extracellular] + Lysyl-Arginyl-Leucine [extracellular] -> H+ [cytosol] + Lysyl-Arginyl-Leucine [cytosol]
   Genes: SLC15A1 or SLC15A2 Closed in the default model.

3028. Transport of LysCysHis, Extracellular (MAR10858)
   H+ [extracellular] + Lysyl-Cysteinyl-Histidine [extracellular] -> H+ [cytosol] + Lysyl-Cysteinyl-Histidine [cytosol]
   Genes: SLC15A1 or SLC15A2 Closed in the default model.

3029. Transport of LysGlnPhe, Extracellular (MAR10859)
   H+ [extracellular] + Lysyl-Glutaminyl-Phenylalanine [extracellular] -> H+ [cytosol] + Lysyl-Glutaminyl-Phenylalanine [cytosol]
   Genes: SLC15A1 or SLC15A2 Closed in the default model.

3030. Transport of LysGluGlu, Extracellular (MAR10860)
   H+ [extracellular] + Lysyl-Glutamyl-Glutamate [extracellular] -> H+ [cytosol] + Lysyl-Glutamyl-Glutamate [cytosol]
   Genes: SLC15A1 or SLC15A2 Closed in the default model.

3031. Transport of LysLysLys, Extracellular (MAR10861)
   H+ [extracellular] + Lysyl-Lysyl-Lysine [extracellular] -> H+ [cytosol] + Lysyl-Lysyl-Lysine [cytosol]
   Genes: SLC15A1 or SLC15A2 Closed in the default model.

3032. Transport of LysPheIle, Extracellular (MAR10862)
   H+ [extracellular] + Lysyl-Phenylalanyl-Isoleucine [extracellular] -> H+ [cytosol] + Lysyl-Phenylalanyl-Isoleucine [cytosol]
   Genes: SLC15A1 or SLC15A2 Closed in the default model.